Glyoxylate and dicarboxylate metabolism in Megasphaera micronuciformis F0359
Subsystem of EMBL GEMs Megasphaera micronuciformis F0359, a genome-scale metabolic model of Megasphaera micronuciformis F0359. It holds 3 reactions and 2 genes.
The model file names no subsystems; reactions are grouped by the subsystem or pathway that their identifiers have in BiGG, VMH, KEGG or MetaCyc, so a group may be only a fragment of its pathway.

- Glycolate + O2 -> Glyoxylate + Hydrogen peroxide in the cytosol. Glycolate oxidase (EC 1.1.3.15), encoded by WP_006941883.1 or WP_040773514.1.
- Glyoxylate + H2O + NAD+ -> 2 H+ + NADH + Oxalate in the cytosol. Glyoxylate oxidase, no gene assigned.
- Glyoxylate + L-Serine <-> Glycine + Hydroxypyruvate in the cytosol. Serine-glyoxilate aminotransferase (EC 2.6.1.45), no gene assigned.